One subsystem of Path2Models BMID000000142755, a genome-scale metabolic model of Mannheimia haemolytica USDA-ARS-USMARC-183: 26 reactions and 26 genes.
The model assigns no subsystems; reactions are grouped by the KEGG pathway of their KEGG reaction, so a group may be only a fragment of its pathway. Arrows are two-way because the pipeline did not curate directions.

1. oxalosuccinate carboxy-lyase (2-oxoglutarate-forming), EC 1.1.1.41, 1.1.1.42, 4.1.1.-
   H(+) + oxalatosuccinate(3-) ⇌ CO(2) + 2-oxoglutarate  (intracellular)
   Genes: D650_11400
   KEGG R00268

2. R00621, EC 1.2.4.2
   2 H(+) + 2-oxoglutarate + Thiamine diphosphate ⇌ CO(2) + 3-Carboxy-1-hydroxypropyl-ThPP  (intracellular)
   Genes: D650_13340 or D650_13350 or D650_15980
   KEGG R00621

3. R03316, EC 1.2.4.2
   [Dihydrolipoyllysine-residue succinyltransferase] S-succinyldihydrolipoyllysine + Thiamine diphosphate ⇌ 3-Carboxy-1-hydroxypropyl-ThPP + Enzyme N6-(lipoyl)lysine  (intracellular)
   Genes: D650_13340 or D650_13350 or D650_15980
   KEGG R03316

4. R03270, EC 1.2.4.1
   H(+) + [Dihydrolipoyllysine-residue acetyltransferase] S-acetyldihydrolipoyllysine + Thiamine diphosphate ⇌ 2-Hydroxyethyl-ThPP + Enzyme N6-(lipoyl)lysine  (intracellular)
   Genes: D650_16000 or D650_15980 or D650_15990
   KEGG R03270

5. pyruvate:thiamin diphosphate acetaldehydetransferase (decarboxylating), EC 1.2.4.1, 2.2.1.6, 4.1.1.1
   H(+) + H(+) + pyruvate + Thiamine diphosphate ⇌ CO(2) + 2-Hydroxyethyl-ThPP  (intracellular)
   Genes: D650_16000 or D650_11120 or D650_11130 or D650_22530 or D650_22540 or D650_15980 or D650_15990
   KEGG R00014

6. ATP:oxaloacetate carboxy-lyase (transphosphorylating;phosphoenolpyruvate-forming), EC 4.1.1.49
   CO(2) + ADP + phosphoenolpyruvate ⇌ ATP + oxaloacetate  (intracellular)
   Genes: D650_17450 or D650_9940
   KEGG R00341

7. acetyl-CoA:oxaloacetate C-acetyltransferase (thioester-hydrolysing), EC 2.3.3.1, 2.3.3.3, 4.1.3.7
   H2O + acetyl-CoA(4-) + oxaloacetate ⇌ H(+) + CoA + citrate  (intracellular)
   Genes: D650_11410
   KEGG R00351

8. citrate hydro-lyase (cis-aconitate-forming), EC 4.2.1.3, 4.2.1.4
   H2O + cis-aconitate(3-) ⇌ citrate  (intracellular)
   Genes: D650_11390
   KEGG R01325

9. acetyl-CoA:oxaloacetate C-acetyltransferase [(pro-S)-carboxymethyl-forming, ADP-phosphorylating], EC 2.3.3.8, 4.1.3.6
   CoA + citrate + ATP ⇌ acetyl-CoA(4-) + oxaloacetate + ADP + phosphate  (intracellular)
   Genes: D650_11410
   KEGG R00352

10. acetyl-CoA:enzyme N6-(dihydrolipoyl)lysine S-acetyltransferase, EC 2.3.1.12
   dihydrolipoylprotein + acetyl-CoA(4-) ⇌ CoA + [Dihydrolipoyllysine-residue acetyltransferase] S-acetyldihydrolipoyllysine  (intracellular)
   Genes: D650_15990 or D650_15980 or D650_16000
   KEGG R02569

11. pyruvate:ferredoxin 2-oxidoreductase (CoA-acetylating), EC 1.2.7.-, 1.2.7.1
   H(+) + CO(2) + reduced ferredoxin + acetyl-CoA(4-) ⇌ CoA + oxidized ferredoxin + pyruvate  (intracellular)
   Genes: D650_15980 or D650_15990 or D650_16000 or D650_21680
   KEGG R01196

12. 2-oxoglutarate:ferredoxin oxidoreductase (decarboxylating), EC 1.2.7.3
   2 H(+) + CO(2) + 2 reduced ferredoxin + succinyl-CoA(5-) ⇌ CoA + 2 oxidized ferredoxin + 2-oxoglutarate  (intracellular)
   Genes: D650_13340 or D650_13350 or D650_15980
   KEGG R01197

13. Isocitrate:NAD+ oxidoreductase (decarboxylating), EC 1.1.1.286, 1.1.1.41
   NAD(+) + isocitrate(3-) ⇌ NADH(2-) + CO(2) + 2-oxoglutarate  (intracellular)
   Genes: D650_11400
   KEGG R00709

14. GTP:oxaloacetate carboxy-lyase (adding GTP;phosphoenolpyruvate-forming), EC 4.1.1.32
   H(+) + oxaloacetate + GTP ⇌ CO(2) + GDP(2-) + phosphoenolpyruvate  (intracellular)
   Genes: D650_17450 or D650_9940
   KEGG R00431

15. ITP:oxaloacetate carboxy-lyase (adding ITP; phosphoenolpyruvate-forming), EC 4.1.1.32, 4.1.1.49
   H(+) + CO(2) + phosphoenolpyruvate + IDP ⇌ ITP(3-) + oxaloacetate  (intracellular)
   Genes: D650_17450 or D650_9940
   KEGG R00726

16. Succinate:CoA ligase (IDP-forming), EC 6.2.1.4
   H(+) + phosphate + IDP + succinyl-CoA(5-) ⇌ CoA + succinate(2-) + ITP(3-)  (intracellular)
   Genes: D650_13370 or D650_13380
   KEGG R00727

17. Succinate:CoA ligase (ADP-forming), EC 6.2.1.4, 6.2.1.5
   ADP + phosphate + succinyl-CoA(5-) ⇌ CoA + succinate(2-) + ATP  (intracellular)
   Genes: D650_13370 or D650_13380
   KEGG R00405

18. Succinate:CoA ligase (GDP-forming), EC 6.2.1.4
   H(+) + CoA + succinate(2-) + GTP ⇌ GDP(2-) + phosphate + succinyl-CoA(5-)  (intracellular)
   Genes: D650_13370 or D650_13380
   KEGG R00432

19. succinyl-CoA:enzyme N6-(dihydrolipoyl)lysine S-succinyltransferase, EC 2.3.1.61
   dihydrolipoylprotein + succinyl-CoA(5-) ⇌ CoA + [Dihydrolipoyllysine-residue succinyltransferase] S-succinyldihydrolipoyllysine  (intracellular)
   Genes: D650_13350 or D650_13340 or D650_15980
   KEGG R02570

20. Succinate:ubiquinone oxidoreductase, EC 1.3.5.1
   succinate(2-) + Ubiquinone ⇌ Ubiquinol + fumarate(2-)  (intracellular)
   Genes: D650_1470 or D650_1480 or D650_1490 or D650_1500
   KEGG R02164

21. (S)-malate hydro-lyase (fumarate-forming), EC 4.2.1.2
   H2O + fumarate(2-) ⇌ (S)-malate  (intracellular)
   Genes: D650_1560
   KEGG R01082

22. (S)-malate:NAD+ oxidoreductase, EC 1.1.1.299, 1.1.1.37, 1.1.1.38
   H(+) + NADH(2-) + oxaloacetate ⇌ NAD(+) + (S)-malate  (intracellular)
   Genes: D650_5980
   KEGG R00342

23. enzyme N6-(dihydrolipoyl)lysine:NAD+ oxidoreductase, EC 1.8.1.4
   H(+) + NADH(2-) + Enzyme N6-(lipoyl)lysine ⇌ dihydrolipoylprotein + NAD(+)  (intracellular)
   Genes: D650_15980 or D650_13340 or D650_13350 or D650_15990 or D650_16000
   KEGG R07618

24. Pyruvate:carbon-dioxide ligase (ADP-forming), EC 6.4.1.1
   pyruvate + ATP + bicarbonate ⇌ H(+) + oxaloacetate + ADP + phosphate  (intracellular)
   Genes: D650_23150 or D650_23160 or D650_23170
   KEGG R00344

25. Isocitrate:NADP+ oxidoreductase, EC 1.1.1.42
   H(+) + oxalatosuccinate(3-) + NADPH ⇌ NADP(+) + isocitrate(3-)  (intracellular)
   Genes: D650_11400
   KEGG R01899

26. isocitrate hydro-lyase (cis-aconitate-forming), EC 4.2.1.3
   H2O + cis-aconitate(3-) ⇌ isocitrate(3-)  (intracellular)
   Genes: D650_11390
   KEGG R01900

Subsystem: Citrate cycle (TCA cycle)